AGORA 1.03 Subdoligranulum variabile DSM 15176: Purine catabolism
Organism: Subdoligranulum variabile DSM 15176
11 reactions and 12 genes.

- 5-amino-1-(5-phospho-D-ribosyl)imidazole-4-carboxylate + H+ -> 5-amino-1-(5-phospho-D-ribosyl)imidazole + CO2 in the cytosol. 5aizc decarboxylase, encoded by 411471.5.peg.1092 or 411471.5.peg.4265.
- 5-Hydroxy-2-oxo-4-ureido-2,5-dihydro-1H-imidazole-5-carboxylate + H+ -> (R)-Allantoin + CO2 in the cytosol. R06605 (unclear reaction, KEGG), no gene assigned.
- 5-Hydroxy-2-oxo-4-ureido-2,5-dihydro-1H-imidazole-5-carboxylate + H+ -> Allantoin + CO2 in the cytosol. 2-oxo-4-hydroxy-4-carboxy-5-ureidoimidazoline decarboxylase, no gene assigned.
- 5-Hydroxyisourate + H2O <-> Allantoin + CO2 in the cytosol. RE3352C, no gene assigned.
- 2-deoxyadenosine + phosphate <-> 2-Deoxy-D-ribose 1-phosphate + Adenine in the cytosol. Purine-Nucleoside Phosphorylase (Deoxyadenosine) (EC 2.4.2.1), encoded by 411471.5.peg.1047 or 411471.5.peg.3930 or 411471.5.peg.4220 or 411471.5.peg.501.
- Deoxyguanosine + phosphate <-> 2-Deoxy-D-ribose 1-phosphate + Guanine in the cytosol. Purine-Nucleoside Phosphorylase (Deoxyguanosine) (EC 2.4.2.1, 2.4.2.4), encoded by 411471.5.peg.1047 or 411471.5.peg.3930 or 411471.5.peg.4220 or 411471.5.peg.501.
- Deoxyinosine + phosphate <-> 2-Deoxy-D-ribose 1-phosphate + Hypoxanthine in the cytosol. Purine-Nucleoside Phosphorylase (Deoxyinosine) (EC 2.4.2.1, 2.4.2.4), encoded by 411471.5.peg.1047 or 411471.5.peg.3930 or 411471.5.peg.4220 or 411471.5.peg.501.
- Inosine + phosphate <-> Hypoxanthine + alpha-D-Ribose 1-phosphate in the cytosol. Purine-Nucleoside Phosphorylase (Inosine) (EC 2.4.2.1, 2.4.2.15), encoded by 411471.5.peg.1047 or 411471.5.peg.3930 or 411471.5.peg.4220 or 411471.5.peg.501.
- Guanosine + phosphate <-> Guanine + alpha-D-Ribose 1-phosphate in the cytosol. Purine-Nucleoside Phosphorylase (Guanosine) (EC 2.4.2.1, 2.4.2.15), encoded by 411471.5.peg.1047 or 411471.5.peg.3930 or 411471.5.peg.4220 or 411471.5.peg.501.
- Guanine + H2O + H+ -> Ammonium + Xanthine in the cytosol. Guanine Deaminase (EC 3.5.4.3), encoded by 411471.5.peg.1806 or 411471.5.peg.4886.
- Diphosphate + Xanthosine 5-phosphate <-> 5-Phospho-alpha-D-ribose 1-diphosphate + Xanthine in the cytosol. Xanthine phosphoribosyltransferase, reversible, encoded by 411471.5.peg.3757 or 411471.5.peg.3809 or 411471.5.peg.621 or 411471.5.peg.674.